Biosynthesis of unsaturated fatty acids in Blautia sp. CAG:257 (metagenomic species pangenome msp_0052)
Subsystem of Gut microbiome atlas model msp_0052, a genome-scale metabolic model of Blautia sp. CAG:257 (metagenomic species pangenome msp_0052). It holds 6 reactions.
The model file names no subsystems; reactions are grouped by the subsystem or pathway that their identifiers have in BiGG, VMH, KEGG or MetaCyc, so a group may be only a fragment of its pathway.

1. rxn07573, EC 1.1.1.-
   NADPH + H+ + 3-Oxostearoyl-CoA → NADP + 3-Hydroxystearoyl-CoA  (cytosol)

2. fatty-acid-CoA thioesterase (octadecanoate), EC 3.1.2.2
   H2O + strcoa → CoA + H+ + ocdca  (cytosol)

3. Oleoyl-CoA hydrolase, EC 3.1.2.2
   H2O + Oleoyl-CoA → CoA + H+ + Oleate  (cytosol)

4. Linoleoyl-CoA hydrolase, EC 3.1.2.2
   H2O + Linoleoyl-CoA → CoA + H+ + Linoleate  (cytosol)

5. rxn11713, EC 3.1.2.2
   H2O + alpha-Linolenoyl-CoA → CoA + H+ + Linolenate  (cytosol)

6. rxn11716, EC 3.1.2.2
   H2O + gamma-Linolenoyl-CoA → CoA + H+ + Gamolenic acid  (cytosol)